Lactobacillus rhamnosus strain Lr053 (Tjmoutinho/Lactobacillus): Porphyrin and chlorophyll metabolism
Organism: Lacticaseibacillus rhamnosus
14 reactions and 4 genes.
The model file names no subsystems; reactions are grouped by the subsystem or pathway that their identifiers have in BiGG, VMH, KEGG or MetaCyc, so a group may be only a fragment of its pathway.

- ATP + L-Glutamate + tRNA-Glu => PPi + AMP + H+ + L-Glutamyl-tRNA-Glu in the cytosol. L-Glutamate:tRNA(Glu) ligase (AMP-forming) (EC 6.1.1.17, 6.1.1.24), encoded by 47715__SBML_DOT`SBML_DOT__peg_._2677 or 47715__SBML_DOT`SBML_DOT__peg_._3352.
- O2 + 2 H+ + CoproporphyrinogenIII <=> 2 H2O + 2 CO2 + ProtoporphyrinogenIX in the cytosol. Coproporphyrinogen:oxygen oxidoreductase(decarboxylating) (EC 1.3.3.3), encoded by 47715__SBML_DOT`SBML_DOT__peg_._2467.
- Protoporphyrin + Fe2+ <=> Heme + 2 H+ in the cytosol. protoheme ferro-lyase (protoporphyrin-forming) (EC 4.99.1.1), encoded by 47715__SBML_DOT`SBML_DOT__peg_._3085.
- 6 H2O + 2 Protoporphyrin => 3 O2 + 2 ProtoporphyrinogenIX in the cytosol. Protoporphyrinogen-IX:oxygen oxidoreductase (EC 1.3.3.4), no gene assigned.
- 4 CO2 + CoproporphyrinogenIII => 4 H+ + UroporphyrinogenIII in the cytosol. Uroporphyrinogen-III carboxy-lyase (EC 4.1.1.37), no gene assigned.
- 2 S-Adenosyl-L-methionine + UroporphyrinogenIII => 2 S-Adenosyl-homocysteine + H+ + Precorrin 2 in the cytosol. S-Adenosyl-L-methionine:uroporphyrin-III C-methyltransferase (EC 2.1.1.107), no gene assigned.
- NAD + Precorrin 2 => NADH + 2 H+ + Sirohydrochlorin in the cytosol. S-Adenosyl-L-methionine:uroporphyrin-III C-methyltransferase (EC 1.3.1.76), no gene assigned.
- Sirohydrochlorin + Fe2+ => 2 H+ + Siroheme in the cytosol. S-Adenosyl-L-methionine:uroporphyrin-III C-methyltransferase (EC 4.99.1.4), no gene assigned.
- ATP + H+ + Cobinamide => Triphosphate + Adenosyl cobinamide in the cytosol. ATP:cobinamide Cobeta-adenosyltransferase (EC 2.5.1.17), no gene assigned.
- ATP + Adenosyl cobinamide => ADP + H+ + Adenosyl cobinamide phosphate in the cytosol. Adenosyl cobinamide kinase (EC 2.7.1.156), no gene assigned.
- GTP + Adenosyl cobinamide phosphate => PPi + H+ + Adenosylcobinamide-GDP in the cytosol. Adenosyl cobinamide phosphate guanyltransferase (EC 2.7.7.62), no gene assigned.
- alpha-Ribazole + Adenosylcobinamide-GDP => H+ + GMP + Calomide in the cytosol. Adenosylcobalamin 5'-phosphate synthase (EC 2.7.8.26), no gene assigned.
- Nicotinate ribonucleotide + Dimethylbenzimidazole => H+ + Niacin + alpha-Ribazole 5'-phosphate in the cytosol. Nicotinate-nucleotide:dimethylbenzimidazole phospho-D-ribosyltransferase (EC 2.4.2.21), no gene assigned.
- H2O + alpha-Ribazole 5'-phosphate => Phosphate + alpha-Ribazole in the cytosol. alpha-ribazole 5-phosphate phosphatase (EC 3.1.3.73), no gene assigned.